104628.50 (emmamglass/ProbioticsAndWomensHealth): Nicotinate and nicotinamide metabolism
Organism: Helicobacter suis
10 reactions and 9 genes.
The model file names no subsystems; reactions are grouped by the subsystem or pathway that their identifiers have in BiGG, VMH, KEGG or MetaCyc, so a group may be only a fragment of its pathway.
The model names genes by KEGG entries, such as hip:CGSHiEE_04680. These are probably homologs, not this organism's own genes.

1. Nicotinamide ribonucleotide phosphohydrolase, EC 3.1.3.5
   Nicotinamide ribonucleotide + H2O ⇌ N-Ribosylnicotinamide + Phosphate  (cytosol)
   Genes: hip:CGSHiEE_04680 or hbi:HBZC1_05320 or mdv:C5Q96_06450

2. Nicotinate D-ribonucleotide phosphohydrolase, EC 3.1.3.5
   Nicotinate ribonucleotide + H2O → Nicotinate D-ribonucleoside + Phosphate  (cytosol)
   Genes: hip:CGSHiEE_04680 or hbi:HBZC1_05320 or mdv:C5Q96_06450

3. Rxnbwi-19.X, EC 2.7.1.23
   ATP + NAD ⇌ NADP + ADP + H+  (cytosol)
   Genes: hbi:HBZC1_11840

4. Atp:Nicotinamide-Nucleotide Adenylyltransferase, Nucleus, EC 2.7.7.1, 2.7.7.18
   ATP + Nicotinamide ribonucleotide ⇌ NAD + PPi  (cytosol)
   Genes: hhm:BN341_17520 or afc:AFAEC_0206

5. Atp:Nicotinamide-Nucleotide Adenylyltransferase, Nucleus, EC 2.7.7.1, 2.7.7.18
   ATP + Nicotinate ribonucleotide → PPi + Deamido-NAD  (cytosol)
   Genes: hhm:BN341_17520 or afc:AFAEC_0206

6. Nad(+) Synthetase, EC 6.3.1.5, 6.3.5.1
   Deamido-NAD + ATP + NH3 → NAD + PPi + AMP + 2 H+  (cytosol)
   Genes: hhm:BN341_2940

7. Nad(+) Synthase (Glutamine-Hydrolysing), EC 6.3.5.1
   H2O + ATP + L-Glutamine + Deamido-NAD → NAD + PPi + AMP + L-Glutamate + 2 H+  (cytosol)
   Genes: lhk:LHK_01269

8. Quinolinate Synthase, EC 2.5.1.72
   Iminoaspartate + Glycerone-phosphate → 2 H2O + Phosphate + H+ + Quinolinate  (cytosol)
   Genes: saga:M5M_19155

9. Nicotinamide D-Ribonucleotide Phosphoribohydrolase, EC 3.2.2.14
   H2O + Nicotinamide ribonucleotide ⇌ H+ + Nicotinamide + alpha-D-Ribose 5-phosphate  (cytosol)

10. Nicotinamide D-ribonucleotide phosphoribohydrolase, EC 3.2.2.14, 3.2.2.6
   H2O + Nicotinamide ribonucleotide ⇌ H+ + ribose-5-phosphate + Nicotinamide  (cytosol)